Vitamin A metabolism in Campylobacter coli LMG 9854
Subsystem of AGORA2 Campylobacter coli LMG 9854, a genome-scale metabolic model of Campylobacter coli LMG 9854, version 2.01. It holds 4 reactions and 4 genes.

1. Retinol Dehydrogenase (All-Trans) (RDH1), EC 1.1.1.1, 1.1.1.105
   Nicotinamide adenine dinucleotide + All-trans-Retinol ⇌ proton + Nicotinamide adenine dinucleotide - reduced + All-trans-Retinal  (cytosol)
   Genes: CCO75_RS06700

2. Retinol Isomerase (11-Cis) (RETI1), EC 5.2.1.7
   All-trans-Retinol ⇌ 11-cis-retinol  (cytosol)
   Genes: WP_002779151.1

3. Long-Chain-Alcohol O-Fatty-Acyltransferase (HMR_6671), EC 2.3.1.75, 2.3.1.76, 2.3.1.135
   Palmitoyl-CoA (n-C16:0CoA) + 11-cis-retinol ⇌ 11-Cis-Retinyl-Palmitate + Coenzyme A  (cytosol)
   Genes: WP_002789906.1 or CCO75_RS07430

4. Acyl-CoA:retinol O-acyltransferase (RTNLAT)
   Acyl coenzyme A + All-trans-Retinol ⇌ Retinyl Ester + Coenzyme A + proton  (cytosol)
   Genes: WP_002789906.1 or CCO75_RS07430

Genes: WP_002789906.1, CCO75_RS07430, CCO75_RS06700, WP_002779151.1